One subsystem of SRR9220012.asm1 (Gibbons-Lab/2021_microbiome_course_data), a genome-scale metabolic model of an organism or community that the file does not name: 44 reactions and 20 genes.
The model file names no subsystems; reactions are grouped by the subsystem or pathway that their identifiers have in BiGG, VMH, KEGG or MetaCyc, so a group may be only a fragment of its pathway.

1. 2 methylbutanal dehydrogenase acid forming
   2 methylbutyraldehyde + H2O + NAD+ ⇌ 2 methyl butanoic acid + 2 H+ + NADH  (cytosol)

2. Acetolactate synthase, EC 2.2.1.6
   (S)-2-Acetolactate + Thiamine diphosphate ⇌ Hydroxy ethyl Thiamin diphosphate + Pyruvate  (cytosol)
   Genes: k141_51_29

3. O3-Acetyl-L-serine acetate-lyase (adding hydrogen sulfide)
   O-Acetyl-L-serine + Reduced thioredoxin + Thiosulfate → Acetate + L-Cysteine + Sulfite + Oxidized thioredoxin + H+  (cytosol)
   Genes: k141_45_176

4. Aspartate transaminase
   2-Oxoglutarate + L-Cysteine → L-Glutamate + Mercaptopyruvate  (cytosol)
   Genes: k141_21_93

5. Aminopeptidase
   Ala L glu L + H2O ⇌ L-Alanine + L-Glutamate  (cytosol)
   Genes: k141_21_12

6. L-alanine dehydrogenase, EC 1.4.1.1
   L-Alanine + H2O + NAD+ → H+ + NADH + Ammonium + Pyruvate  (cytosol)
   Genes: k141_42_367

7. Aminopeptidase
   Ala-Gln + H2O ⇌ L-Alanine + L-Glutamine  (cytosol)
   Genes: k141_21_12

8. Aminopeptidase
   Ala L asp L + H2O ⇌ L-Alanine + L-Aspartate  (cytosol)
   Genes: k141_21_12

9. Aminopeptidase
   H2O + H+ + Met L ala L C8H16N2O3S ⇌ L-Alanine + L-Methionine  (cytosol)
   Genes: k141_21_12

10. Aminopeptidase
   Ala-L-Thr-L + H2O ⇌ L-Alanine + L-Threonine  (cytosol)
   Genes: k141_21_12

11. Aminopeptidase
   L-alanylglycine + H2O ⇌ L-Alanine + Glycine  (cytosol)
   Genes: k141_21_12

12. Aminopeptidase
   Ala-Leu + H2O ⇌ L-Alanine + L-Leucine  (cytosol)
   Genes: k141_21_12

13. Aminopeptidase
   Ala-His + H2O ⇌ L-Alanine + L-Histidine  (cytosol)
   Genes: k141_21_12

14. Gly-Leu aminopeptidase
   Gly-Leu + H2O ⇌ Glycine + L-Leucine + H+  (cytosol)
   Genes: k141_21_12

15. Aminopeptidase
   Gly asn L + H2O ⇌ L-Asparagine + Glycine  (cytosol)
   Genes: k141_21_12

16. Aminopeptidase
   Gly asp L + H2O ⇌ L-Aspartate + Glycine  (cytosol)
   Genes: k141_21_12

17. Aminopeptidase
   Gly-Gln + H2O ⇌ L-Glutamine + Glycine  (cytosol)
   Genes: k141_21_12

18. Carbamoyl-phosphate synthase (glutamine-hydrolysing)
   2 ATP + L-Glutamine + H2O + Bicarbonate → 2 ADP + Carbamoyl phosphate + L-Glutamate + 2 H+ + Phosphate  (cytosol)
   Genes: k141_16_208 and k141_16_209

19. Ornithine carbamoyltransferase
   Carbamoyl phosphate + Ornithine ⇌ L-Citrulline + H+ + Phosphate  (cytosol)
   Genes: k141_16_21

20. Aminopeptidase
   Gly glu L + H2O ⇌ L-Glutamate + Glycine  (cytosol)
   Genes: k141_21_12

21. Aminopeptidase
   Gly-Met + H2O ⇌ Glycine + L-Methionine  (cytosol)
   Genes: k141_21_12

22. Gly-Cys aminopeptidase
   Gly-Cys + H2O ⇌ L-Cysteine + Glycine + H+  (cytosol)
   Genes: k141_21_12

23. Gly-Phe aminopeptidase
   Gly-Phe + H2O ⇌ Glycine + L-Phenylalanine + H+  (cytosol)
   Genes: k141_21_12

24. Gly-Try aminopeptidase
   Gly-Tyr + H2O ⇌ Glycine + L-Tyrosine + H+  (cytosol)
   Genes: k141_21_12

25. Threonine phosphotransferase
   O-Phospho-L-serine + L-Threonine → L-Serine + L-Threonine O-3-phosphate  (cytosol)
   Genes: k141_26_140

26. Aminopeptidase
   Gly pro L C7H12N2O3 + H2O → Glycine + H+ + L-Proline  (cytosol)
   Genes: k141_21_12

27. Proline oxidase (L-proline, NADP), EC 1.5.1.2
   NADP+ + L-Proline → 1-Pyrroline-5-carboxylate + 2 H+ + NADPH  (cytosol)
   Genes: k141_35_10

28. Aminopeptidase
   H2O + Proline-histidine-glutamine tripeptide → L-Glutamate + L-Histidine + L-Proline  (cytosol)
   Genes: k141_21_12

29. Aminopeptidase
   H2O + Lysine-glutamine-glycine tripeptide → L-Glutamate + Glycine + L-Lysine  (cytosol)
   Genes: k141_21_12

30. Aminopeptidase
   Glycine-glycine-glutamine tripeptide + H2O → L-Glutamine + 2 Glycine  (cytosol)
   Genes: k141_21_12

31. Aminopeptidase
   H2O + Serine-glutamine-glycine tripeptide → L-Glutamate + Glycine + L-Serine  (cytosol)
   Genes: k141_21_12

32. Aspartate-semialdehyde dehydrogenase
   4-Phospho-L-aspartate + NADPH + H+ ⇌ L-Aspartate 4-semialdehyde + NADP+ + Phosphate  (cytosol)
   Genes: k141_21_64

33. Cystathionine gamma-lyase
   O-Acetyl-L-serine + L-Homocysteine → Acetate + L-Cystathionine + H+  (cytosol)
   Genes: k141_0_72

34. 3-dehydroquinate synthase
   2-Dehydro-3-deoxy-D-arabino-heptonate 7-phosphate → 3-Dehydroquinate + Phosphate  (cytosol)
   Genes: k141_26_150

35. Homocitrate synthase
   Acetyl-CoA + 2-Oxoglutarate + H2O + 2 H+ → CoA + 2 Hydroxybutane 1 2 4 tricarboxylate C7H7O7  (cytosol)
   Genes: k141_16_250

36. L-Histidinol NAD oxidoreductase
   L-Histidinol + NAD+ → H+ + L-Histidinal + NADH  (cytosol)
   Genes: k141_59_223

37. L-Histidinal NAD oxidoreductase
   H2O + L-Histidinal + NAD+ → 2 H+ + L-Histidine + NADH  (cytosol)
   Genes: k141_59_223

38. 5-methyltetrahydropteroyltriglutamate methyltransferase
   S-Adenosyl-L-homocysteine + H+ + 5 Methyltetrahydropteroyltri L glutamate C25H36N8O12 ⇌ S-Adenosyl-L-methionine + Tetrahydropteroyltri L glutamate C24H34N8O12  (cytosol)
   Genes: k141_56_36

39. Phosphoribosyl-ATP pyrophosphatase
   H2O + 1-(5-Phosphoribosyl)-ATP → Diphosphate + 1-(5-Phosphoribosyl)-AMP + H+  (cytosol)
   Genes: k141_59_217

40. 3-phosphoshikimate 1-carboxyvinyltransferase
   Phosphoenolpyruvate + Shikimate 5-phosphate ⇌ 5-O-(1-Carboxyvinyl)-3-phosphoshikimate + Phosphate  (cytosol)
   Genes: k141_79_41

41. 2 oxobutanoyl coa phosphotransacetylation
   2-Methylbutanoyl-CoA + Phosphate → 2 methylbutanoyl p + CoA  (cytosol)
   Genes: k141_21_86

42. 2 methylbutanoyl p acyl kinase
   2 methylbutanoyl p + ADP → 2 methyl butanoic acid + ATP  (cytosol)
   Genes: k141_21_87

43. PUTA3, EC 1.2.1.88, 1.5.1.12
   L-Glutamate 5-semialdehyde + H2O + NAD+ → L-Glutamate + 2 H+ + NADH  (cytosol)
   Genes: k141_35_10

44. Phosphoserine:homoserine phosphotransferase
   L-Homoserine + O-Phospho-L-serine → O-Phospho-L-homoserine + L-Serine  (cytosol)
   Genes: k141_26_140

Genes: k141_21_87, k141_51_29, k141_45_176, k141_42_367, k141_21_12, k141_21_64, k141_21_93, k141_16_208, k141_16_209, k141_0_72, k141_26_150, k141_16_250, k141_59_223, k141_56_36, k141_16_21, k141_59_217, k141_35_10, k141_79_41, k141_21_86, k141_26_140

Subsystem: Amino Acid Metabolism